Cardiolipin Biosynthesis CL(i-14:0/16:0/i-17:0/21:0) (PW237564)

Organism: Homo sapiens
Category: Metabolic

Description
Cardiolipin (CL) is an important component of the inner mitochondrial membrane where it constitutes about 20% of the total lipid composition. It is essential for the optimal function of numerous enzymes that are involved in mitochondrial energy metabolism (Wikipedia). Cardiolipin biosynthesis occurs mainly in the mitochondria, but there also exists an alternative synthesis route for CDP-diacylglycerol that takes place in the endoplasmic reticulum. This second route may supplement this pathway. All membrane-localized enzymes are coloured dark green in the image. First, dihydroxyacetone phosphate (or glycerone phosphate) from glycolysis is used by the cytosolic enzyme glycerol-3-phosphate dehydrogenase [NAD(+)] to synthesize sn-glycerol 3-phosphate. Second, the mitochondrial outer membrane enzyme glycerol-3-phosphate acyltransferase esterifies an acyl-group to the sn-1 position of sn-glycerol 3-phosphate to form 1-acyl-sn-glycerol 3-phosphate (lysophosphatidic acid or LPA). Third, the enzyme 1-acyl-sn-glycerol-3-phosphate acyltransferase converts LPA into phosphatidic acid (PA or 1,2-diacyl-sn-glycerol 3-phosphate) by esterifying an acyl-group to the sn-2 position of the glycerol backbone. PA is then transferred to the inner mitochondrial membrane to continue cardiolipin synthesis. Fourth, magnesium-dependent phosphatidate cytidylyltransferase catalyzes the conversion of PA into CDP-diacylglycerol. Fifth, CDP-diacylglycerol--glycerol-3-phosphate 3-phosphatidyltransferase synthesizes phosphatidylglycerophosphate (PGP). Sixth, phosphatidylglycerophosphatase and protein-tyrosine phosphatase dephosphorylates PGP to form phosphatidylglycerol (PG). Last, cardiolipin synthase catalyzes the synthesis of cardiolipin by transferring a phosphatidyl group from a second CDP-diacylglycerol to PG. It requires a divalent metal cation cofactor.

Reactions among these elements
1. Dihydroxyacetone phosphate + NADH => Glycerol 3-phosphate + NAD; catalyst: Glycerol-3-phosphate dehydrogenase [NAD(+)], cytoplasmic (GPD1)
2. Isotetradecanoyl-CoA + Glycerol 3-phosphate => Coenzyme A + LysoPA(i-14:0/0:0); catalyst: Glycerol-3-phosphate acyltransferase (GPAM)

Proteins
Glycerol-3-phosphate dehydrogenase [NAD(+)], cytoplasmic (GPD1, P21695); 1-Acyl-sn-glycerol-3-phosphate acyltransferase epsilon (AGPAT5, Q9NUQ2); Phosphatidate cytidylyltransferase 2 (CDS2, O95674); CDP-diacylglycerol--glycerol-3-phosphate 3-phosphatidyltransferase, mitochondrial (PGS1, Q32NB8); Phosphatidylglycerophosphatase and protein-tyrosine phosphatase 1 (PTPMT1, Q8WUK0); Cardiolipin synthase (CRLS1, Q9UJA2); Glycerol-3-phosphate acyltransferase

Genes in the diagram
GPAM

Metabolites
Coenzyme A; Cytidine monophosphate; Cytidine triphosphate; Dihydroxyacetone phosphate; Glycerol 3-phosphate; Hydrogen Ion; Isotetradecanoyl-CoA; LysoPA(i-14:0/0:0); NAD; NADH; PG(16:0/16:0); Phosphate; Pyrophosphate; Water

References
PMID 16678169, PMID 21173190, PMID 22409430, PMID 18238778